SRR9220386.asm1 (Gibbons-Lab/2021_microbiome_course_data): PHAs Metabolism
Organism: an organism or community that the file does not name
22 reactions and 1 gene.
The model file names no subsystems; reactions are grouped by the subsystem or pathway that their identifiers have in BiGG, VMH, KEGG or MetaCyc, so a group may be only a fragment of its pathway.

reaction | equation | compartment | EC | gene rule | PMID
3HAACOAT80: 3 Hydroxyacyl ACPCoA Transacylase | (R)-3-Hydroxyoctanoyl-[acyl-carrier protein] + CoA ⇌ Acyl carrier protein + (R)-Hydroxyoctanoyl-CoA | cytosol | - | - | -
RHACOAR80: 3R  3 Hydroxyacyl CoANADP oxidoreductase | 3-Oxooctanoyl-CoA + H+ + NADPH ⇌ (R)-Hydroxyoctanoyl-CoA + NADP+ | cytosol | 1.1.1.36 | k141_1_121 | -
RHACOAR100: 3R  3 Hydroxyacyl CoANADP oxidoreductase | 3-Oxodecanoyl-CoA + H+ + NADPH ⇌ (R)-Hydroxydecanoyl-CoA + NADP+ | cytosol | 1.1.1.36 | k141_1_121 | -
RHACOAR120: R  Hydroxyacyl CoANADP oxidoreductase | 3-Oxododecanoyl-CoA + H+ + NADPH ⇌ (R)-3-Hydroxydodecanoyl-CoA + NADP+ | cytosol | - | k141_1_121 | -
RHACOAR121d5: R  Hydroxyacyl CoANADP oxidoreductase | 3 oxo 5Z dodedecenyl CoA + H+ + NADPH ⇌ (R)-Hydroxydodecanoyl-5-en-CoA + NADP+ | cytosol | - | k141_1_121 | -
RHACOAR121d6: R  Hydroxyacyl CoANADP oxidoreductase | 3 oxo 6Z dodedecenyl CoA + H+ + NADPH ⇌ 3 hydroxy 6Z dodedecenyl CoA + NADP+ | cytosol | - | k141_1_121 | -
RHACOAR140: 3R  3 Hydroxyacyl CoANADP oxidoreductase | 3-Oxotetradecanoyl-CoA + H+ + NADPH ⇌ (R)-3-hydroxytetradecanoyl-coa + NADP+ | cytosol | 1.1.1.36 | k141_1_121 | -
RECOAH6: 3 hydroxyacyl Coa dehydratase   3R  3 hydroxytetradecanoyl CoA | (R)-3-hydroxytetradecanoyl-coa ⇌ H2O + Trans-Tetradec-2-enoyl-CoA | cytosol | - | - | -
RHACOAR141d5: R  Hydroxyacyl CoANADP oxidoreductase | 3 oxo 5Z tetradecenyl CoA + H+ + NADPH ⇌ 3 hydroxy 5Z tetradecenyl CoA + NADP+ | cytosol | - | k141_1_121 | -
RHACOAR141d7: R  Hydroxyacyl CoANADP oxidoreductase | 3 oxo 7Z tetradecenyl CoA + H+ + NADPH ⇌ (R)-3-hydroxy-cis-myristol-7-eoyl-CoA + NADP+ | cytosol | - | k141_1_121 | -
RHACOAR142: R  Hydroxyacyl CoANADP oxidoreductase | 3 oxo 5Z 8Z tetradec dienyl CoA + H+ + NADPH ⇌ 3 hydroxy 5Z 8Z tetradecedienyl CoA + NADP+ | cytosol | - | k141_1_121 | -
RHACOAR60: 3R  3 Hydroxyacyl CoANADP oxidoreductase | 3-Oxohexanoyl-CoA + H+ + NADPH ⇌ (R)-Hydroxyhexanoyl-CoA + NADP+ | cytosol | 1.1.1.36 | k141_1_121 | -
RHACOAR70: 3R  3 Hydroxyacyl CoANADP oxidoreductase | 3 oxoheptanoyl CoA + H+ + NADPH ⇌ 3 Hydroxyheptanoyl CoA + NADP+ | cytosol | - | k141_1_121 | -
RHACOAR90: 3R  3 Hydroxyacyl CoANADP oxidoreductase | 3 Oxononanoyl CoA + H+ + NADPH ⇌ 3 Hydroxynonanoyl CoA + NADP+ | cytosol | - | k141_1_121 | -
RHACOARP100: R  Hydroxyacyl CoANADP oxidoreductase | 3 Oxophenyldecanoyl CoA + H+ + NADPH ⇌ 3 Hydroxyphenyldecanoyl CoA + NADP+ | cytosol | - | k141_1_121 | -
RHACOARP40: R  Hydroxyacyl CoANADP oxidoreductase | 3 Oxophenylbutanoyl CoA + H+ + NADPH ⇌ 3 Hydroxyphenylbutanoyl CoA + NADP+ | cytosol | - | k141_1_121 | -
RHACOARP50: R  Hydroxyacyl CoANADP oxidoreductase | 3 Oxophenylpentanoyl CoA + H+ + NADPH ⇌ 3 Hydroxyphenylpentanoyl CoA + NADP+ | cytosol | - | k141_1_121 | -
RHACOARP60: R  Hydroxyacyl CoANADP oxidoreductase | 3 Oxophenylhexanoyl CoA + H+ + NADPH ⇌ 3 Hydroxyphenylhexanoyl CoA + NADP+ | cytosol | - | k141_1_121 | -
RHACOARP70: R  Hydroxyacyl CoANADP oxidoreductase | 3 Oxophenylheptanoyl CoA + H+ + NADPH ⇌ 3 Hydroxyphenylheptanoyl CoA + NADP+ | cytosol | - | k141_1_121 | -
RHACOARP80: R  Hydroxyacyl CoANADP oxidoreductase | 3 Oxophenyloctanoyl CoA + H+ + NADPH ⇌ 3 Hydroxyphenyloctanoyl CoA + NADP+ | cytosol | - | k141_1_121 | -
RHACOARP90: R  Hydroxyacyl CoANADP oxidoreductase | 3 Oxophenylnonanoyl CoA + H+ + NADPH ⇌ 3 Hydroxyphenylnonanoyl CoA + NADP+ | cytosol | - | k141_1_121 | -
RHACOART60: R  Hydroxyacyl CoANADP oxidoreductase | 3 Oxo 6 acetylthiohexanoyl CoA + H+ + NADPH ⇌ 3 Hydroxy 6 acetylthiohexanoyl CoA + NADP+ | cytosol | - | k141_1_121 | -